One subsystem of UTI89 (AuReMe/MeneVal), a genome-scale metabolic model of an organism or community that the file does not name: 5 reactions and 21 genes.

reaction | equation | compartment | EC | gene rule | PMID
acetate kinase | ATP + acetate ⇌ ADP + acetyl phosphate | cytosol | - | (UTI89_C2579) or (UTI89_C3550) or (UTI89_C2052) | -
phosphate acetyltransferase | phosphate + acetyl-CoA ⇌ acetyl phosphate + CoA | cytosol | - | (UTI89_C2787) or (UTI89_C2782) or (UTI89_C2581) | -
hypothetical protein | ethanol + NAD+ ⇌ acetaldehyde + NADH + H+ | cytosol | - | (UTI89_C1696) or (UTI89_C4967) or (UTI89_C4131) or (UTI89_C4965 and UTI89_C2777) or (UTI89_C0376) or (UTI89_C1438 and UTI89_C4967) or (UTI89_C4965) or (UTI89_C0602) or (UTI89_C3684) or (UTI89_C4465) or (UTI89_C0680) or (UTI89_C0359) | -
hypothetical protein | acetaldehyde + CoA + NAD+ ⇌ acetyl-CoA + NADH + H+ | cytosol | - | (UTI89_C4967) or (UTI89_C2779) or (UTI89_C1438 and UTI89_C4967) | -
probable regulatory subunit of ethanolamine ammonia-lyase | ethanolamine → acetaldehyde + ammonium | cytosol | - | (UTI89_C2773) or (UTI89_C2774) | -

Subsystem: ethanolamine utilization